Selenoamino acid metabolism in an organism or community that the file does not name
Subsystem of universe_draft (cdanielmachado/carveme), a genome-scale metabolic model of an organism or community that the file does not name. It holds 36 reactions.
The model file names no subsystems; reactions are grouped by the subsystem or pathway that their identifiers have in BiGG, VMH, KEGG or MetaCyc, so a group may be only a fragment of its pathway.

reaction | equation | compartment | EC | gene rule | PMID
O3-Acetyl-L-serine acetate-lyase (adding hydrogen sulfide), chloroplast | O-Acetyl-L-serine + Selenide ⇌ Acetate + 2 H+ + Selenocysteine | chloroplast | 2.5.1.47 | - | -
O-Acetylhomoserine succinate-lyase (adding cysteine), chloroplast | O Acetyl L homoserine + Selenocysteine ⇌ Acetate + Selcyst c | chloroplast | 2.5.1.48 | - | -
O-Phosphorylhomoserine succinate-lyase (adding cysteine), chloroplast | H+ + O-Phospho-L-homoserine + Selenocysteine ⇌ Phosphate + Selcyst c | chloroplast | 2.5.1 | - | -
Selenocystathionine L-homocysteine-lyase (deaminating), chloroplast | H2O + Selcyst c ⇌ H+ + Ammonium + Pyruvate + Selhcys c | chloroplast | 4.4.1.8 | - | -
O-Succinyl-L-homoserine succinate-lyase (adding cysteine), chloroplast | Selenocysteine + O-Succinyl-L-homoserine ⇌ Selcyst c + Succinate | chloroplast | 2.5.1.48 | - | -
RN0001 | H+ + NADPH + O2 + Selenomethionine ⇌ H2O + NADP+ + Selenomethionine se-oxide | cytosol | - | - | -
RN0002 | 5-Methyltetrahydrofolate + Selhcys c ⇌ H+ + Selenomethionine + 5,6,7,8-Tetrahydrofolate | nucleus | - | - | -
RN0002 | 5-Methyltetrahydrofolate + Selhcys c ⇌ H+ + Selenomethionine + 5,6,7,8-Tetrahydrofolate | endoplasmic reticulum | - | - | -
RN0001 | H+ + NADPH + O2 + Selenomethionine ⇌ H2O + NADP+ + Selenomethionine se-oxide | endoplasmic reticulum | - | - | -
Se-Adenosylselenohomocysteine hydrolase | H2O + Seahcys c ⇌ Adenosine + Selhcys c | cytosol | 3.3.1.1 | - | -
Se-Adenosylselenohomocysteine hydrolase | H2O + Seahcys c ⇌ Adenosine + H+ + Selhcys c | cytosol | 3.3.1.1 | - | -
Selenocystathionine L-homocysteine-lyase (deaminating), cytosol | H2O + Selcyst c ⇌ H+ + Ammonium + Pyruvate + Selhcys c | cytosol | 4.4.1.8 | - | -
Selanocystathionine beta-synthase | L-Serine + Selhcys c ⇌ H2O + Selcyst c | cytosol | 4.2.1.22 | - | -
O-Acetylhomoserine succinate-lyase (adding cysteine), cytosol | O Acetyl L homoserine + Selenocysteine ⇌ Acetate + Selcyst c | cytosol | 2.5.1.48 | - | -
O3-Acetyl-L-serine acetate-lyase (adding hydrogen sulfide), cytosol | O-Acetyl-L-serine + Selenide ⇌ Acetate + 2 H+ + Selenocysteine | cytosol | 2.5.1.47 | - | -
O-Phosphorylhomoserine succinate-lyase (adding cysteine), cytosol | H+ + O-Phospho-L-homoserine + Selenocysteine ⇌ Phosphate + Selcyst c | cytosol | 2.5.1 | - | -
Selanocystathionine g-lyase | H2O + Selcyst c ⇌ 2-Oxobutanoate + Ammonium + Selenocysteine | cytosol | 4.4.1.1 | - | -
Selenocysteine lyase | Dithiothreitol + Selenocysteine ⇌ L-Alanine + H+ + Selenide + Oxidized dithiothreitol | cytosol | - | - | -
Selenocysteine lyase | Pyridoxine 5'-phosphate + Selenocysteine ⇌ L-Alanine + H+ + Pyridoxal 5'-phosphate + Selenide | cytosol | - | - | -
Selenocysteine reductase | H+ + Pyridoxine 5'-phosphate + Selenocysteine ⇌ L-Alanine + Pyridoxal 5'-phosphate + Selenide | cytosol | - | - | -
Selenocysteine lyase (nadph) | NADPH + Selenocysteine ⇌ L-Alanine + NADP+ + Selenide | cytosol | - | - | -
Selenophosphate synthase | ATP + H2O + Selenide ⇌ AMP + Phosphate + Selenophosphate | cytosol | 2.7.9.3 | - | -
Selenophosphate synthase | ATP + H2O + Selenide ⇌ AMP + 2 H+ + Phosphate + Selenophosphate | cytosol | 2.7.9.3 | - | -
Selenite:ferredoxin oxidoreductase, cytosol | Selenite + 6 Reduced ferredoxin ⇌ 6 H+ + 3 H2O + Selenide + 6 Oxidized ferredoxin | cytosol | 1.8.7.1 | - | -
O-Succinyl-L-homoserine succinate-lyase (adding cysteine), cytosol | O-Succinyl-L-homoserine + Selenocysteine ⇌ Succinate + Selcyst c | cytosol | 2.5.1.48 | - | -
Se-adenosyl-seleno-L-homocysteine nuclear transport | Seahcys c [cytosol] ⇌ Seahcys c [nucleus] | several | - | - | -
DNA (cytosine-5-)-methyltransferase, nucleus | DNA + Se-Adenosylselenomethionine ⇌ H+ + DNA 5-methylcytosine + Seahcys c | nucleus | - | - | -
Selenocysteine---tRNA ligase | ATP + L-Serine + TRNA(SeCys) ⇌ AMP + Diphosphate + L-Seryl-tRNA(Sec) | mitochondria | 6.1.1.11 | - | -
Selenocysteine synthase | Selenophosphate + L-Seryl-tRNA(Sec) ⇌ Phosphate + L-Selenocysteinyl-tRNA(Sec) | mitochondria | 2.9.1.1 | - | -
Selenate adenylyltransferase | ATP + H+ + Selenate ⇌ Diphosphate + Adsel c | cytosol | 2.7.7.4 | - | -
Adenylyl-selenate kinase | ATP + Adsel c ⇌ ADP + H+ + 3padsel c | cytosol | 2.7.1.25 | - | -
Selenomethionine adenosyltransferase | ATP + H2O + Selenomethionine ⇌ Phosphate + Diphosphate + Se-Adenosylselenomethionine | cytosol | 2.5.1.6 | - | -
Se-adenosyl-seleno-L-methionine nuclear transport | Se-Adenosylselenomethionine [cytosol] ⇌ Se-Adenosylselenomethionine [nucleus] | several | - | - | -
Selenite:ferredoxin oxidoreductase, mitochondria | 6 Reduced ferredoxin + Selenite ⇌ 3 H2O + 6 H+ + 6 Oxidized ferredoxin + Selenide | mitochondria | 1.8.7.1 | - | -
O3-Acetyl-L-serine acetate-lyase (adding hydrogen sulfide), mitochondria | O-Acetyl-L-serine + Selenide ⇌ Acetate + 2 H+ + Selenocysteine | mitochondria | 2.5.1.47 | - | -
Selenide, water dikinase | ATP + H2O + Selenide ⇌ AMP + 2 H+ + Phosphate + Selenophosphate | mitochondria | 2.7.9.3 | - | -